glutaryl-CoA degradation in Faecalibacterium taiwanense
Subsystem of faecalibacterium_taiwanense (brovolia/bacmodel), a genome-scale metabolic model of Faecalibacterium taiwanense. It holds 44 reactions and 8 genes.

1. Succinyl-CoA:acetyl-CoA C-acyltransferase, EC 2.3.1.16, 2.3.1.9
   CoA + 3-Oxoadipyl-CoA => Acetyl-CoA + Succinyl-CoA  (cytosol)
   Genes: scaffold2_size492260_286
   KEGG R00829; MetaNetX MNXR94967

2. Acetyl-CoA:acetyl-CoA C-acetyltransferase, EC 2.3.1.16, 2.3.1.9
   2 Acetyl-CoA <=> CoA + Acetoacetyl-CoA  (cytosol)
   Genes: scaffold2_size492260_286
   KEGG R00238; MetaNetX MNXR95194

3. (S)-3-Hydroxybutanoyl-CoA:NAD+ oxidoreductase, EC 1.1.1.35
   NAD + (S)-3-Hydroxybutyryl-CoA <=> H+ + NADH + Acetoacetyl-CoA  (cytosol)
   Genes: scaffold2_size492260_288
   KEGG R01975; MetaNetX MNXR100541

4. acetyl-CoA:propanoyl-CoA 2-C-acetyltransferase, EC 2.3.1.16, 2.3.1.9
   Acetyl-CoA + Propionyl-CoA <=> CoA + 2-Methylacetoacetyl-CoA  (cytosol)
   Genes: scaffold2_size492260_286
   KEGG R00927; MetaNetX MNXR95195

5. butanoyl-CoA:acetyl-CoA C-butanoyltransferase, EC 2.3.1.16, 2.3.1.9
   Acetyl-CoA + Butyryl-CoA <=> CoA + 3-Oxohexanoyl-CoA  (cytosol)
   Genes: scaffold2_size492260_286
   KEGG R01177; MetaNetX MNXR95196

6. (S)-Hydroxyhexanoyl-CoA:NAD+ oxidoreductase, EC 1.1.1.35
   NAD + (S)-Hydroxyhexanoyl-CoA <=> H+ + NADH + 3-Oxohexanoyl-CoA  (cytosol)
   Genes: scaffold2_size492260_288
   KEGG R04748; MetaNetX MNXR100543

7. Octanoyl-CoA:acetyl-CoA C-acyltransferase, EC 2.3.1.16, 2.3.1.9
   Acetyl-CoA + Octanoyl-CoA <=> CoA + 3-Oxodecanoyl-CoA  (cytosol)
   Genes: scaffold2_size492260_286
   KEGG R03778; MetaNetX MNXR95198

8. (S)-Hydroxydecanoyl-CoA:NAD+ oxidoreductase, EC 1.1.1.35
   NAD + (S)-Hydroxydecanoyl-CoA <=> H+ + NADH + 3-Oxodecanoyl-CoA  (cytosol)
   Genes: scaffold2_size492260_288
   KEGG R04743; MetaNetX MNXR100545

9. myristoyl-CoA:acetylCoA C-myristoyltransferase, EC 2.3.1.16, 2.3.1.9
   Acetyl-CoA + Myristoyl-CoA <=> CoA + 3-Oxopalmitoyl-CoA  (cytosol)
   Genes: scaffold2_size492260_286
   KEGG R03991; MetaNetX MNXR95203

10. (S)-3-Hydroxyhexadecanoyl-CoA:NAD+ oxidoreductase, EC 1.1.1.35
   NAD + (S)-3-Hydroxyhexadecanoyl-CoA <=> H+ + NADH + 3-Oxopalmitoyl-CoA  (cytosol)
   Genes: scaffold2_size492260_288
   KEGG R04737; MetaNetX MNXR100548

11. Decanoyl-CoA:acetyl-CoA C-acyltransferase, EC 2.3.1.16, 2.3.1.9
   Acetyl-CoA + Decanoyl-CoA <=> CoA + 3-Oxododecanoyl-CoA  (cytosol)
   Genes: scaffold2_size492260_286
   KEGG R04742; MetaNetX MNXR95200

12. (S)-3-Hydroxydodecanoyl-CoA:NAD+ oxidoreductase, EC 1.1.1.35
   NAD + (S)-3-Hydroxydodecanoyl-CoA <=> H+ + NADH + 3-Oxododecanoyl-CoA  (cytosol)
   Genes: scaffold2_size492260_288
   KEGG R04741; MetaNetX MNXR100546

13. Hexanoyl-CoA:acetyl-CoA C-acyltransferase, EC 2.3.1.16, 2.3.1.9
   Acetyl-CoA + Hexanoyl-CoA <=> CoA + 3-Oxooctanoyl-CoA  (cytosol)
   Genes: scaffold2_size492260_286
   KEGG R04747; MetaNetX MNXR109092

14. (S)-Hydroxyoctanoyl-CoA:NAD+ oxidoreductase, EC 1.1.1.35
   NAD + (S)-Hydroxyoctanoyl-CoA <=> H+ + NADH + 3-Oxooctanoyl-CoA  (cytosol)
   Genes: scaffold2_size492260_288
   KEGG R04745; MetaNetX MNXR100544

15. rxn03796, EC 2.3.1.16, 2.3.1.9
   CoA + Benzoyl acetyl-CoA <=> H+ + Acetyl-CoA + Benzoyl-CoA  (cytosol)
   Genes: scaffold2_size492260_286
   KEGG R05506; MetaNetX MNXR109642

16. Acyl-CoA:acetyl-CoA C-acyltransferase, EC 2.3.1.16, 2.3.1.9
   Acetyl-CoA + Acyl-CoA <=> CoA + 3-Oxoacyl-CoA  (cytosol)
   Genes: scaffold2_size492260_286
   KEGG R00391; MetaNetX MNXR100928

17. (3S)-3-Hydroxyacyl-CoA:NAD+ oxidoreductase, EC 1.1.1.35
   NAD + (S)-3-Hydroxyacyl-CoA <=> H+ + NADH + 3-Oxoacyl-CoA  (cytosol)
   Genes: scaffold2_size492260_288
   KEGG R01778; MetaNetX MNXR100551

18. Lauroyl-CoA:acetyl-CoA C-acyltransferase, EC 2.3.1.16, 2.3.1.9
   Acetyl-CoA + Lauroyl-CoA <=> CoA + 3-Oxotetradecanoyl-CoA  (cytosol)
   Genes: scaffold2_size492260_286
   KEGG R03858; MetaNetX MNXR95201

19. (S)-3-Hydroxytetradecanoyl-CoA:NAD+ oxidoreductase, EC 1.1.1.35
   H+ + NADH + 3-Oxotetradecanoyl-CoA => NAD + (S)-3-Hydroxytetradecanoyl-CoA  (cytosol)
   Genes: scaffold2_size492260_288
   KEGG R04739; MetaNetX MNXR100547

20. rxn07681, EC 2.3.1.16, 2.3.1.9
   Acetyl-CoA + OPC6-CoA <=> CoA + 3-Oxo-OPC8-CoA  (cytosol)
   Genes: scaffold2_size492260_286
   KEGG R07891; MetaNetX MNXR111474

21. rxn07680, EC 1.1.1.35
   NAD + 3-Hydroxy-OPC8-CoA <=> H+ + NADH + 3-Oxo-OPC8-CoA  (cytosol)
   Genes: scaffold2_size492260_288
   KEGG R07890; MetaNetX MNXR111473

22. rxn07685, EC 2.3.1.16, 2.3.1.9
   Acetyl-CoA + OPC4-CoA <=> CoA + 3-Oxo-OPC6-CoA  (cytosol)
   Genes: scaffold2_size492260_286
   KEGG R07895; MetaNetX MNXR111478

23. rxn07684, EC 1.1.1.35
   NAD + 3-Hydroxy-OPC6-CoA <=> H+ + NADH + 3-Oxo-OPC6-CoA  (cytosol)
   Genes: scaffold2_size492260_288
   KEGG R07894; MetaNetX MNXR111477

24. rxn07689, EC 2.3.1.16, 2.3.1.9
   Acetyl-CoA + (+)-7-Isojasmonic acid CoA <=> CoA + 3-Oxo-OPC4-CoA  (cytosol)
   Genes: scaffold2_size492260_286
   KEGG R07899; MetaNetX MNXR111482

25. rxn07688, EC 1.1.1.35
   NAD + 3-Hydroxy-OPC4-CoA <=> H+ + NADH + 3-Oxo-OPC4-CoA  (cytosol)
   Genes: scaffold2_size492260_288
   KEGG R07898; MetaNetX MNXR111481

26. rxn07727, EC 2.3.1.16, 2.3.1.9
   Acetyl-CoA + (4Z,7Z,10Z,13Z,16Z,19Z)-Docosahexaenoyl-CoA <=> CoA + (6Z,9Z,12Z,15Z,18Z,21Z)-3-Oxotetracosahexa-6,9,12,15,18,21-enoyl-CoA  (cytosol)
   Genes: scaffold2_size492260_286
   KEGG R07937; MetaNetX MNXR111520

27. rxn07743, EC 2.3.1.16, 2.3.1.9
   Acetyl-CoA + (4Z,7Z,10Z,13Z,16Z)-Docosapentaenoyl-CoA <=> CoA + (6Z,9Z,12Z,15Z,18Z)-3-Oxotetracosapenta-6,9,12,15,18-enoyl-CoA  (cytosol)
   Genes: scaffold2_size492260_286
   KEGG R07953; MetaNetX MNXR111536

28. 7-methyl-3-oxo-6-octenoyl-CoA:acetyl-CoA C-acyltransferase, EC 2.3.1.16, 2.3.1.9
   CoA + 7-Methyl-3-oxo-6-octenoyl-CoA <=> Acetyl-CoA + 5-Methylhex-4-enoyl-CoA  (cytosol)
   Genes: scaffold2_size492260_286
   KEGG R08091; MetaNetX MNXR111670

29. 3-methylcrotonyl-CoA:acetyl-CoA C-acyltransferase, EC 2.3.1.16, 2.3.1.9
   CoA + 5-Methyl-3-oxo-4-hexenoyl-CoA <=> H+ + Acetyl-CoA + Dimethylacryloyl-CoA  (cytosol)
   Genes: scaffold2_size492260_286
   KEGG R08095; MetaNetX MNXR111674

30. Glutaryl-CoA:(acceptor) 2,3-oxidoreductase (decarboxylating), EC 1.3.8.6
   H+ + FAD + Glutaryl-CoA => CO2 + FADH2 + Crotonyl-CoA  (cytosol)
   Genes: scaffold2_size492260_289 or scaffold6_size222276_116
   KEGG R02487; MetaNetX MNXR100293

31. (S)-3-Hydroxybutanoyl-CoA hydro-lyase, EC 4.2.1.150
   (S)-3-Hydroxybutyryl-CoA <=> H2O + Crotonyl-CoA  (cytosol)
   Genes: scaffold2_size492260_287 or scaffold5_size311984_113
   KEGG R03026; MetaNetX MNXR97883

32. (3R)-3-Hydroxybutanoyl-CoA hydro-lyase, EC 4.2.1.150
   (R)-3-Hydroxybutanoyl-CoA <=> H2O + Crotonyl-CoA  (cytosol)
   Genes: scaffold2_size492260_287 or scaffold5_size311984_113
   KEGG R03027; MetaNetX MNXR107898

33. rxn03874, EC 4.2.1.150
   H2O + H+ + Crotonyl-CoA <=> 3-Hydroxybutanoyl-CoA  (cytosol)
   Genes: scaffold2_size492260_287 or scaffold5_size311984_113
   KEGG R05595; MetaNetX MNXR109706

34. Glutaconyl-1-CoA carboxy-lyase, EC 1.3.8.6
   Glutaconyl-1-CoA => CO2 + Crotonyl-CoA  (cytosol)
   Genes: scaffold2_size492260_151 or scaffold3_size318724_37 or scaffold2_size492260_289 or scaffold6_size222276_116
   KEGG R03028; MetaNetX MNXR107899

35. 3alpha,7alpha,24-trihydroxy-5beta-cholestanoyl-CoA:NAD+ oxidoreductase, EC 1.1.1.35
   NAD + 3alpha,7alpha,24-Trihydroxy-5beta-cholestanoyl-CoA <=> H+ + NADH + 3alpha,7alpha-Dihydroxy-5beta-24-oxocholestanoyl-CoA  (cytosol)
   Genes: scaffold2_size492260_288
   KEGG R04810; MetaNetX MNXR109134

36. acetyl-CoA C-acyltransferase, putative / 3-ketoacyl-CoA thiolase, putative, EC 2.3.1.16, 2.3.1.9
   CoA + 3alpha,7alpha-Dihydroxy-5beta-24-oxocholestanoyl-CoA => Propionyl-CoA + Chenodeoxyglycocholoyl-CoA  (cytosol)
   Genes: scaffold2_size492260_286

37. 3alpha,7alpha,12alpha,24-tetrahydroxy-5beta-cholestanoyl-CoA:NAD+ oxidoreductase, EC 1.1.1.35
   NAD + 3alpha,7alpha,12alpha,24-Tetrahydroxy-5beta-cholestanoyl-CoA <=> H+ + NADH + 3alpha,7alpha,12alpha-Trihydroxy-5beta-24-oxocholestanoyl-CoA  (cytosol)
   Genes: scaffold2_size492260_288
   KEGG R04812; MetaNetX MNXR109136

38. 3alpha,7alpha,12alpha,24-tetrahydroxy-5beta-cholestanoyl-CoA:NAD+ oxidoreductase, EC 1.1.1.35
   NAD + (24R,25R)-3alpha,7alpha,12alpha,24-Tetrahydroxy-5beta-cholestan-26- oyl-CoA <=> H+ + NADH + 3alpha,7alpha,12alpha-Trihydroxy-5beta-24-oxocholestanoyl-CoA  (cytosol)
   Genes: scaffold2_size492260_288

39. (3S)-3-Hydroxyacyl-CoA:NAD+ oxidoreductase, EC 1.1.1.35
   NAD + (Hydroxymethylphenyl)succinyl-CoA <=> H+ + NADH + Benzoylsuccinyl-CoA  (cytosol)
   Genes: scaffold2_size492260_288
   KEGG R05575; MetaNetX MNXR109693

40. (S)-3-hydroxyacyl-CoA:NAD+ oxidoreductase, EC 1.1.1.35
   H+ + NADH + 3-Oxoadipyl-CoA => NAD + (3S)-3-Hydroxyadipyl-CoA  (cytosol)
   Genes: scaffold2_size492260_288
   KEGG R06941; MetaNetX MNXR100555

41. 3-hydroxy-5-methylhex-4-enoyl-CoA:NAD+ oxidoreductase, EC 1.1.1.35
   NAD + 3-Hydroxy-5-methylhex-4-enoyl-CoA <=> H+ + NADH + 5-Methyl-3-oxo-4-hexenoyl-CoA  (cytosol)
   Genes: scaffold2_size492260_288
   KEGG R08094; MetaNetX MNXR111673

42. 3-hydroxyacyl-CoA dehydrogenase (3-oxooctadecanoyl-CoA), EC 1.1.1.35
   NAD + (S)-3-Hydroxyoctadecanoyl-CoA => H+ + NADH + 3-Oxostearoyl-CoA  (cytosol)
   Genes: scaffold2_size492260_288

43. 3-ketoacyl-CoA thiolase, EC 2.3.1.16, 2.3.1.9
   CoA + 3-Oxostearoyl-CoA => H+ + Acetyl-CoA + Palmitoyl-CoA  (cytosol)
   Genes: scaffold2_size492260_286

44. 3-Hydroxy-2-methylpropanoate:NAD+ oxidoreductase, EC 1.1.1.35
   NAD + (2R)-3-hydroxy-2-methylpropanoate <=> H+ + NADH + (2S)-2-methyl-3-oxopropanoate  (cytosol)
   Genes: scaffold2_size492260_288